Transport in an organism or community that the file does not name (part 1 of 2)
Subsystem of SRR9220342.asm1 (Gibbons-Lab/2021_microbiome_course_data), a genome-scale metabolic model of an organism or community that the file does not name. It holds 223 reactions and 257 genes.
The model file names no subsystems; reactions are grouped by the subsystem or pathway that their identifiers have in BiGG, VMH, KEGG or MetaCyc, so a group may be only a fragment of its pathway.

1. 2  hydroxymethyl phenol transport inout via proton symport (2HXMPt6)
   2 Hydroxymethyl phenol [extracellular space] + H+ [extracellular space] ⇌ 2 Hydroxymethyl phenol [cytosol] + H+ [cytosol]

2. Trans-4-Hydroxy-L-proline transport (transport mechanism unknown - evidence from biolog data) (4HPRO_LT_Et)
   Trans 4 Hydroxy L proline [extracellular space] ⇌ Trans 4 Hydroxy L proline [cytosol]

3. 4-hydroxy-L-threonine transport (4HTHRtex)
   4-Hydroxy-L-threonine [extracellular space] ⇌ 4-Hydroxy-L-threonine [periplasm]
   Genes: k141_110_69 or k141_200_27 or k141_243_40 or k141_31_101

4. N-Acetyl-D-glucosamine transport via PEP:Pyr PTS (ACGApts)
   N-Acetyl-D-glucosamine [extracellular space] + Phosphoenolpyruvate [cytosol] → N-Acetyl-D-glucosamine 6-phosphate [cytosol] + Pyruvate [cytosol]
   Genes: k141_39_26 or k141_65_88 or (k141_65_88 and k141_93_99) or (k141_207_60 and k141_65_88 and k141_93_99)

5. Galactose transport via PTS (GALpts)
   D-Galactose [extracellular space] + Phosphoenolpyruvate [cytosol] ⇌ D-Galactose 6-phosphate [cytosol] + Pyruvate [cytosol]
   Genes: k141_187_225 and k141_234_12 and k141_65_88

6. Lactose transport via PEP:Pyr PTS (LACpts)
   Lactose [extracellular space] + Phosphoenolpyruvate [cytosol] ⇌ Lactose-6-phosphate [cytosol] + Pyruvate [cytosol]
   Genes: k141_187_225 and k141_234_12

7. Adenosine transport in via proton symport (ADNt2)
   Adenosine [extracellular space] + H+ [extracellular space] → Adenosine [cytosol] + H+ [cytosol]
   Genes: k141_109_75 or k141_93_47

8. Dipeptide transport via ABC system ala-gln (ALAGLNtr)
   Ala-Gln [extracellular space] + ATP [cytosol] + H2O [cytosol] → ADP [cytosol] + Ala-Gln [cytosol] + H+ [cytosol] + Phosphate [cytosol]
   Genes: k141_187_331

9. Dipeptide transport via ABC system ala-gly (ALAGLYtr)
   L-alanylglycine [extracellular space] + ATP [cytosol] + H2O [cytosol] → ADP [cytosol] + L-alanylglycine [cytosol] + H+ [cytosol] + Phosphate [cytosol]
   Genes: k141_187_331

10. Dipeptide transport via ABC system ala-his (ALAHIStr)
   Ala-His [extracellular space] + ATP [cytosol] + H2O [cytosol] → ADP [cytosol] + Ala-His [cytosol] + H+ [cytosol] + Phosphate [cytosol]
   Genes: k141_187_331

11. Dipeptide transport via ABC system ala-leu (ALALEUt)
   Ala-Leu [extracellular space] + ATP [cytosol] + H2O [cytosol] → ADP [cytosol] + Ala-Leu [cytosol] + H+ [cytosol] + Phosphate [cytosol]
   Genes: k141_187_331

12. Dipeptide transport via ABC system ala-thr (ALATHRtr)
   Ala-L-Thr-L [extracellular space] + ATP [cytosol] + H2O [cytosol] → ADP [cytosol] + Ala-L-Thr-L [cytosol] + H+ [cytosol] + Phosphate [cytosol]
   Genes: k141_187_331

13. L-alanine transport via ABC system (ALAabc)
   L-Alanine [extracellular space] + ATP [cytosol] + H2O [cytosol] → ADP [cytosol] + L-Alanine [cytosol] + H+ [cytosol] + Phosphate [cytosol]
   Genes: k141_110_49 or k141_187_51 or k141_187_52 or k141_236_38 or (k141_124_116 and k141_124_117 and k141_124_118 and k141_124_119)

14. Arbutin transport via PEPPyr PTS (ARBTpts)
   Arbutin [extracellular space] + Phosphoenolpyruvate [cytosol] → Arbutin 6-phosphate [cytosol] + Pyruvate [cytosol]
   Genes: k141_65_88 or (k141_21_6 and k141_65_88)

15. L-arabinose transport via proton symport (ARBt2r)
   L-Arabinose [extracellular space] + H+ [extracellular space] → L-Arabinose [cytosol] + H+ [cytosol]
   Genes: k141_117_131 or k141_143_26

16. L-ascorbate transport via PEP:Pyr PTS (ASCBpts)
   L-Ascorbate [extracellular space] + Phosphoenolpyruvate [cytosol] → L-ascorbate-6-phosphate [cytosol] + Pyruvate [cytosol]
   Genes: k141_52_57 and k141_65_88

17. L asparagine reversible transport via proton symport (ASNt2r)
   L-Asparagine [extracellular space] + H+ [extracellular space] → L-Asparagine [cytosol] + H+ [cytosol]
   Genes: k141_243_98 or k141_32_45 or k141_52_5

18. Arsenite transport via diffusion (extracellular to cytoplasm) (ASO3tex_1)
   Arsenite [cytosol] ⇌ Arsenite [extracellular space]
   Genes: k141_35_14

19. Arsenate transporter (ASO4t)
   Arsenate [cytosol] → Arsenate [extracellular space]
   Genes: k141_35_14

20. L-aspartate transport via ABC system (ASPabc), EC 3.6.3.21
   L-Aspartate [extracellular space] + ATP [cytosol] + H2O [cytosol] → ADP [cytosol] + L-Aspartate [cytosol] + H+ [cytosol] + Phosphate [cytosol]
   Genes: k141_110_49 or k141_187_51 or k141_187_52 or k141_236_38 or (k141_187_51 and k141_187_52) or (k141_93_112 and k141_93_113 and k141_93_114 and k141_93_115)

21. L aspartate reversible transport via proton symport (ASPt2r)
   L-Aspartate [extracellular space] + H+ [extracellular space] → L-Aspartate [cytosol] + H+ [cytosol]
   Genes: k141_117_119 or k141_196_47 or k141_243_98 or k141_32_45 or k141_52_5

22. Beta Alanine transport in via proton symport (BALAt2r)
   Beta-Alanine [extracellular space] + H+ [extracellular space] → Beta-Alanine [cytosol] + H+ [cytosol]
   Genes: k141_60_23

23. Butanesulfonate transport via ABC system (BUTSabc)
   ATP [cytosol] + Butanesulfonate [extracellular space] + H2O [cytosol] → ADP [cytosol] + Butanesulfonate [cytosol] + H+ [cytosol] + Phosphate [cytosol]
   Genes: k141_103_60 and k141_110_64

24. Calcium efflux  via ABC system (CA2abc1), EC 3.6.3.8
   ATP [cytosol] + Calcium [cytosol] + H2O [cytosol] → ADP [cytosol] + Calcium [extracellular space] + H+ [cytosol] + Phosphate [cytosol]
   Genes: k141_52_112

25. Calcium transport inout via proton antiporter (CAt4)
   Calcium [cytosol] + H+ [extracellular space] → Calcium [extracellular space] + H+ [cytosol]
   Genes: k141_136_34

26. Cytochrome c peroxidase (CCPpp)
   2 Ferrocytochrome c C42H53FeN8O6S2 [cytosol] + Hydrogen peroxide [periplasm] → 2 Ferricytochrome c C42H52FeN8O6S2 [cytosol] + 2 H2O [periplasm]
   Genes: k141_176_16

27. Cadmium transport out via ABC system (CD2abc1), EC 3.6.3.3, 3.6.3.46
   ATP [cytosol] + Cadmium [cytosol] + H2O [cytosol] → ADP [cytosol] + Cadmium [extracellular space] + H+ [cytosol] + Phosphate [cytosol]
   Genes: k141_124_131 or k141_34_9

28. Cellobiose transport via ATP transporter (CELLBabc)
   ATP [cytosol] + Cellobiose [extracellular space] + H2O [cytosol] → ADP [cytosol] + Cellobiose [cytosol] + H+ [cytosol] + Phosphate [cytosol]
   Genes: k141_153_5 and k141_31_49

29. Choline sulfate transport in via ABC system (CHOLSabc_1)
   ATP [cytosol] + Choline sulfate [extracellular space] + H2O [cytosol] → ADP [cytosol] + Choline sulfate [cytosol] + H+ [cytosol] + Phosphate [cytosol]
   Genes: k141_118_10 and k141_118_11

30. L-carnitine transport via ABC system (CRNabc)
   ATP [cytosol] + L-Carnitine [extracellular space] + H2O [cytosol] → ADP [cytosol] + L-Carnitine [cytosol] + H+ [cytosol] + Phosphate [cytosol]
   Genes: k141_118_10 or (k141_118_10 and k141_118_11)

31. Cytosine transport in via proton symport (CSNt2)
   Cytosine [extracellular space] + H+ [extracellular space] → Cytosine [cytosol] + H+ [cytosol]
   Genes: k141_103_34 or k141_93_47

32. Crotonobetaine transport in via ABC system (CTBTabc)
   ATP [cytosol] + Crotonobetaine [extracellular space] + H2O [cytosol] → ADP [cytosol] + Crotonobetaine [cytosol] + H+ [cytosol] + Phosphate [cytosol]
   Genes: k141_118_10 or (k141_118_10 and k141_118_11)

33. L-cysteine transport via ABC system (CYSabc), EC 3.6.3.21
   ATP [cytosol] + L-Cysteine [extracellular space] + H2O [cytosol] → ADP [cytosol] + L-Cysteine [cytosol] + H+ [cytosol] + Phosphate [cytosol]
   Genes: k141_110_49 or k141_187_51 or k141_187_52 or k141_236_38 or (k141_10_61 and k141_187_51)

34. Cytidine transport in via proton symport (CYTDt2)
   Cytidine [extracellular space] + H+ [extracellular space] → Cytidine [cytosol] + H+ [cytosol]
   Genes: k141_109_75 or k141_243_93 or k141_27_29

35. Major Facilitator(MFS) TCDB:2.A.1.14.6 (Clt)
   Chloride [extracellular space] ⇌ Chloride [cytosol]
   Genes: k141_151_28

36. D-alanine transport via proton symport (DALAt2r)
   D-Alanine [extracellular space] + H+ [extracellular space] → D-Alanine [cytosol] + H+ [cytosol]
   Genes: k141_195_32 or k141_52_78 or k141_77_121

37. Dodecanoate transport via proton symport (DDCAt2pp)
   Dodecanoate (n-C12:0) [periplasm] + H+ [periplasm] → Dodecanoate (n-C12:0) [cytosol] + H+ [cytosol]
   Genes: k141_10_103

38. Dihydroxyacetone transport via facilitated diffusion (DHAt)
   Dihydroxyacetone [extracellular space] ⇌ Dihydroxyacetone [cytosol]
   Genes: k141_148_59

39. Dipeptide transport via ABC system  ala asp (DIPEPabc1)
   Ala L asp L [extracellular space] + ATP [cytosol] + H2O [cytosol] → ADP [cytosol] + Ala L asp L [cytosol] + H+ [cytosol] + Phosphate [cytosol]
   Genes: k141_187_331 or (k141_153_6 and k141_153_7 and k141_153_8 and k141_31_83)

40. Dipeptide transport via ABC system  gly glu (DIPEPabc10)
   ATP [cytosol] + Gly glu L [extracellular space] + H2O [cytosol] → ADP [cytosol] + Gly glu L [cytosol] + H+ [cytosol] + Phosphate [cytosol]
   Genes: k141_187_331 or (k141_153_6 and k141_153_7 and k141_153_8 and k141_31_83)

41. Dipeptide transport via ABC system  met ala (DIPEPabc12)
   ATP [cytosol] + H2O [cytosol] + Met L ala L C8H16N2O3S [extracellular space] → ADP [cytosol] + H+ [cytosol] + Met L ala L C8H16N2O3S [cytosol] + Phosphate [cytosol]
   Genes: k141_187_331 or (k141_153_6 and k141_153_7 and k141_153_8 and k141_31_83)

42. Dipeptide transport via ABC system  gly asp (DIPEPabc13)
   ATP [cytosol] + Gly asp L [extracellular space] + H2O [cytosol] → ADP [cytosol] + Gly asp L [cytosol] + H+ [cytosol] + Phosphate [cytosol]
   Genes: k141_187_331 or (k141_153_6 and k141_153_7 and k141_153_8 and k141_31_83)

43. Dipeptide transport via ABC system  gly pro L (DIPEPabc14)
   ATP [cytosol] + Gly pro L C7H12N2O3 [extracellular space] + H2O [cytosol] → ADP [cytosol] + Gly pro L C7H12N2O3 [cytosol] + H+ [cytosol] + Phosphate [cytosol]
   Genes: k141_187_331 or (k141_153_6 and k141_153_7 and k141_153_8 and k141_31_83)

44. Dipeptide transport via ABC system  cgly (DIPEPabc15)
   ATP [cytosol] + Cys Gly [extracellular space] + H2O [cytosol] → ADP [cytosol] + Cys Gly [cytosol] + H+ [cytosol] + Phosphate [cytosol]
   Genes: k141_187_331 or (k141_153_6 and k141_153_7 and k141_153_8 and k141_31_83)

45. Dipeptide transport via ABC system  ala glu (DIPEPabc3)
   Ala L glu L [extracellular space] + ATP [cytosol] + H2O [cytosol] → ADP [cytosol] + Ala L glu L [cytosol] + H+ [cytosol] + Phosphate [cytosol]
   Genes: k141_187_331 or (k141_153_6 and k141_153_7 and k141_153_8 and k141_31_83)

46. Dipeptide transport via ABC system  gly asn (DIPEPabc8)
   ATP [cytosol] + Gly asn L [extracellular space] + H2O [cytosol] → ADP [cytosol] + Gly asn L [cytosol] + H+ [cytosol] + Phosphate [cytosol]
   Genes: k141_187_331 or (k141_153_6 and k141_153_7 and k141_153_8 and k141_31_83)

47. 5-Deoxy-D-ribose transport by diffusion (DRIBtex_1)
   5'-deoxyribose [cytosol] → 5'-deoxyribose [extracellular space]

48. S-methyl-5-thio-D-ribose 1-phosphate transport via diffusion (DRU1Ptex)
   5-Methylthio-5-deoxy-D-ribulose 1-phosphate [cytosol] → 5-Methylthio-5-deoxy-D-ribulose 1-phosphate [extracellular space]

49. D-serine transport via proton symport (DSERt2)
   H+ [extracellular space] + D-Serine [extracellular space] → H+ [cytosol] + D-Serine [cytosol]
   Genes: k141_195_32 or k141_52_78 or k141_77_121

50. 1-deoxy-d-xyluose transport (DXYLUDtex)
   1-deoxy-D-xylulose [extracellular space] ⇌ 1-deoxy-D-xylulose [periplasm]
   Genes: k141_110_69 or k141_200_27 or k141_243_40 or k141_31_101

51. Ethanolamine transport inout via proton symport (ETHAt6)
   Ethanolamine [extracellular space] + H+ [extracellular space] → Ethanolamine [cytosol] + H+ [cytosol]
   Genes: k141_65_61

52. Ethanesulfonate transport via ABC system (ETHSabc)
   ATP [cytosol] + Ethanesulfonate [extracellular space] + H2O [cytosol] → ADP [cytosol] + Ethanesulfonate [cytosol] + H+ [cytosol] + Phosphate [cytosol]
   Genes: k141_103_60 and k141_110_64

53. Iron (II) transport via ABC system (FE2abc)
   ATP [cytosol] + Fe2+ [extracellular space] + H2O [cytosol] → ADP [cytosol] + Fe2+ [cytosol] + H+ [cytosol] + Phosphate [cytosol]
   Genes: k141_124_69 or k141_93_171 or (k141_49_11 and k141_93_169) or (k141_93_169 and k141_93_170 and k141_93_171) or (k141_49_11 and k141_49_12 and k141_49_13 and k141_93_171)

54. Iron transport from ferric-dicitrate via ABC system (FE3DCITabc)
   ATP [cytosol] + Fe(III)dicitrate [extracellular space] + H2O [cytosol] → ADP [cytosol] + 2 Citrate [cytosol] + Iron (Fe3+) [cytosol] + H+ [cytosol] + Phosphate [cytosol]
   Genes: k141_93_169 and k141_93_170

55. Ferric iron uptake, plasma membrane (FE3t)
   Iron (Fe3+) [extracellular space] ⇌ Iron (Fe3+) [cytosol]
   Genes: (k141_207_135 and k141_207_136) or (k141_207_136 and k141_90_17)

56. Iron (III) transport via ABC system (FE3abc), EC 3.6.3.30
   ATP [cytosol] + Iron (Fe3+) [extracellular space] + H2O [cytosol] → ADP [cytosol] + Iron (Fe3+) [cytosol] + H+ [cytosol] + Phosphate [cytosol]
   Genes: k141_136_13 or k141_35_27 or k141_35_28 or k141_84_12 or k141_93_171 or (k141_136_12 and k141_136_13) or (k141_136_12 and k141_35_27) or (k141_136_13 and k141_35_28) or (k141_35_27 and k141_35_28)

57. Iron  III  dicitrate transport via ABC system (FEDCabc)
   ATP [cytosol] + 2 Citrate [extracellular space] + Iron (Fe3+) [extracellular space] + H2O [cytosol] → ADP [cytosol] + 2 Citrate [cytosol] + Iron (Fe3+) [cytosol] + H+ [cytosol] + Phosphate [cytosol]
   Genes: k141_35_27 or k141_49_14 or (k141_136_12 and k141_136_13) or (k141_35_27 and k141_35_28) or (k141_49_11 and k141_49_13 and k141_93_169)

58. Formate transport in via proton symport (FORt2)
   Formate [extracellular space] + H+ [extracellular space] → Formate [cytosol] + H+ [cytosol]
   Genes: k141_62_5 or k141_65_18

59. D-fructose transport via PEP:Pyr PTS (FRUpts)
   D-Fructose [extracellular space] + Phosphoenolpyruvate [cytosol] → D-Fructose 1-phosphate [cytosol] + Pyruvate [cytosol]
   Genes: k141_162_66 or k141_243_87 or (k141_148_87 and k141_148_88) or (k141_162_64 and k141_187_144) or (k141_187_144 and k141_65_88) or (k141_187_145 and k141_65_88) or (k141_187_146 and k141_65_88) or (k141_243_87 and k141_65_88) or (k141_162_63 and k141_187_144 and k141_201_26) or (k141_162_64 and k141_187_144 and k141_201_27) or (k141_162_64 and k141_187_144 and k141_187_146 and k141_201_27) or (k141_187_144 and k141_187_145 and k141_187_146 and k141_65_88)

60. D-fructose transport in via proton symport (periplasm) (FRUt3)
   D-Fructose [periplasm] + H+ [periplasm] → D-Fructose [cytosol] + H+ [cytosol]
   Genes: k141_31_45

61. Fumarate reversible transport via symport (FUMt2r)
   Fumarate [extracellular space] + H+ [extracellular space] → Fumarate [cytosol] + H+ [cytosol]
   Genes: k141_176_6 or k141_187_259

62. D-galactonate transport via proton symport, reversible (GALCTNt2r)
   D-Galactonate [extracellular space] + H+ [extracellular space] → D-Galactonate [cytosol] + H+ [cytosol]
   Genes: k141_162_57

63. Galactarate transport in via proton symport (GALCTRt2)
   D Galactarate [extracellular space] + H+ [extracellular space] → D Galactarate [cytosol] + H+ [cytosol]
   Genes: k141_143_76

64. Galactitol transport via PEP:Pyr PTS (GALTpts)
   Galactitol [extracellular space] + Phosphoenolpyruvate [cytosol] → Galactitol 1-phosphate [cytosol] + Pyruvate [cytosol]
   Genes: k141_65_88 or (k141_124_147 and k141_38_62) or (k141_124_147 and k141_65_88) or (k141_124_145 and k141_124_147 and k141_38_62)

65. D-galacturonate transport via proton symport, reversible (GALURt2r)
   D-Galacturonate [extracellular space] + H+ [extracellular space] → D-Galacturonate [cytosol] + H+ [cytosol]
   Genes: k141_143_76

66. D-galactose transport via ABC system (GALabc), EC 3.6.3.17
   ATP [cytosol] + D-Galactose [extracellular space] + H2O [cytosol] → ADP [cytosol] + D-Galactose [cytosol] + H+ [cytosol] + Phosphate [cytosol]
   Genes: k141_243_105 or (k141_84_10 and k141_84_11 and k141_84_9)

67. D galactose transport in via proton symport (GALt2)
   D-Galactose [extracellular space] + H+ [extracellular space] → D-Galactose [cytosol] + H+ [cytosol]
   Genes: k141_143_26 or k141_143_64 or k141_187_187 or k141_196_1 or k141_77_161

68. D-glucosamine transport via PEP:Pyr PTS (GAMpts)
   D-Glucosamine [extracellular space] + Phosphoenolpyruvate [cytosol] → D-Glucosamine 6-phosphate [cytosol] + Pyruvate [cytosol]
   Genes: k141_39_26 or k141_52_110 or k141_65_88 or (k141_65_88 and k141_93_99)

69. Gamma butyrobetaine transport in via ABC system (GBBTNabc)
   ATP [cytosol] + Gamma-butyrobetaine [extracellular space] + H2O [cytosol] → ADP [cytosol] + Gamma-butyrobetaine [cytosol] + H+ [cytosol] + Phosphate [cytosol]
   Genes: k141_118_10 and k141_118_11

70. D-gluconate transport via proton symport, reversible (GLCNt2r)
   D-Gluconate [extracellular space] + H+ [extracellular space] → D-Gluconate [cytosol] + H+ [cytosol]
   Genes: k141_124_75 or k141_183_2

71. D-glucuronate transport via proton symport, reversible (GLCURt2r)
   D-Glucuronate [extracellular space] + H+ [extracellular space] → D-Glucuronate [cytosol] + H+ [cytosol]
   Genes: k141_143_76 or k141_233_52

72. D-glucose transport via ABC system (GLCabc), EC 3.6.3.17
   ATP [cytosol] + D-Glucose [extracellular space] + H2O [cytosol] → ADP [cytosol] + D-Glucose [cytosol] + H+ [cytosol] + Phosphate [cytosol]
   Genes: k141_31_68 or (k141_31_68 and k141_31_74) or (k141_124_111 and k141_124_113 and k141_84_9) or (k141_84_10 and k141_84_11 and k141_84_9)

73. D-glucose transport via PEP:Pyr PTS (GLCpts)
   D-Glucose [extracellular space] + Phosphoenolpyruvate [cytosol] → D-Glucose 6-phosphate [cytosol] + Pyruvate [cytosol]
   Genes: k141_21_6 or k141_39_26 or (k141_163_2 and k141_65_87) or (k141_187_144 and k141_65_88) or (k141_187_145 and k141_65_88) or (k141_187_146 and k141_65_88) or (k141_207_60 and k141_65_88) or (k141_65_88 and k141_93_99) or (k141_163_2 and k141_207_60 and k141_65_88)

74. L-glutamine transport via ABC system (GLNabc), EC 3.6.3.21
   ATP [cytosol] + L-Glutamine [extracellular space] + H2O [cytosol] → ADP [cytosol] + L-Glutamine [cytosol] + H+ [cytosol] + Phosphate [cytosol]
   Genes: k141_110_49 or k141_126_11 or k141_187_51 or k141_187_52 or k141_236_38 or (k141_10_63 and k141_93_115) or (k141_126_11 and k141_236_40) or (k141_236_38 and k141_236_39) or (k141_187_49 and k141_187_51 and k141_236_38) or (k141_187_51 and k141_215_2 and k141_236_40 and k141_93_114)

75. Glucan transport via ATP transporter (GLUCAN2abc)
   ATP [cytosol] + Beta-1,3/1,4-glucan (Barley, n=6, Glc beta1->3,4 Glc) [extracellular space] + H2O [cytosol] → ADP [cytosol] + Beta-1,3/1,4-glucan (Barley, n=6, Glc beta1->3,4 Glc) [cytosol] + H+ [cytosol] + Phosphate [cytosol]
   Genes: k141_243_75

76. Glucan transport via ATP transporter (GLUCANabc)
   ATP [cytosol] + Beta-1,3/1,4-glucan (Barley, n=4, Glc beta1->3,4 Glc) [extracellular space] + H2O [cytosol] → ADP [cytosol] + Beta-1,3/1,4-glucan (Barley, n=4, Glc beta1->3,4 Glc) [cytosol] + H+ [cytosol] + Phosphate [cytosol]
   Genes: k141_243_75

77. L-glutamate transport via ABC system (GLUabc), EC 3.6.3.21
   ATP [cytosol] + L-Glutamate [extracellular space] + H2O [cytosol] → ADP [cytosol] + L-Glutamate [cytosol] + H+ [cytosol] + Phosphate [cytosol]
   Genes: k141_110_49 or k141_187_51 or k141_187_52 or k141_236_38 or (k141_187_51 and k141_187_52) or (k141_236_38 and k141_236_39) or (k141_93_112 and k141_93_113 and k141_93_114 and k141_93_115)

78. L glutamate transport via proton symport  reversible (GLUt2r)
   L-Glutamate [extracellular space] + H+ [extracellular space] → L-Glutamate [cytosol] + H+ [cytosol]
   Genes: k141_117_119 or k141_187_187 or k141_196_47 or k141_243_98

79. Na+/glutamate symport (GLUt4)
   L-Glutamate [extracellular space] + Sodium [extracellular space] → L-Glutamate [cytosol] + Sodium [cytosol]
   Genes: k141_117_119 or k141_187_232 or k141_196_47 or k141_93_39

80. Glycerol 3 phosphate transport in via proton symport (GLY3Pt2)
   Glycerol 3-phosphate [extracellular space] + H+ [extracellular space] → Glycerol 3-phosphate [cytosol] + H+ [cytosol]
   Genes: k141_243_10

81. Glycine betaine transport via ABC system (GLYBabc)
   ATP [cytosol] + Glycine betaine [extracellular space] + H2O [cytosol] → ADP [cytosol] + Glycine betaine [cytosol] + H+ [cytosol] + Phosphate [cytosol]
   Genes: k141_118_10 or (k141_118_10 and k141_118_11) or (k141_118_10 and k141_118_8) or (k141_60_6 and k141_60_7) or (k141_118_10 and k141_118_8 and k141_60_7)

82. Glycine betaine transport via proton symport, reversible (GLYBt2r)
   Glycine betaine [extracellular space] + H+ [extracellular space] → Glycine betaine [cytosol] + H+ [cytosol]
   Genes: k141_231_3

83. Sn-Glycerol 3-phosphate transport via ABC system (GLYC3Pabc), EC 3.6.3.20
   ATP [cytosol] + Glycerol 3-phosphate [extracellular space] + H2O [cytosol] → ADP [cytosol] + Glycerol 3-phosphate [cytosol] + H+ [cytosol] + Phosphate [cytosol]
   Genes: (k141_124_111 and k141_124_112) or (k141_124_113 and k141_124_114)

84. Glycerol-3-phosphate : phosphate antiporter (GLYC3Pt6)
   Glycerol 3-phosphate [extracellular space] + Phosphate [cytosol] → Glycerol 3-phosphate [cytosol] + Phosphate [extracellular space]
   Genes: k141_109_10 or k141_109_36 or k141_243_10

85. Gly-Cys ABC transporters (GLYCYSabc)
   ATP [cytosol] + Gly-Cys [extracellular space] + H2O [cytosol] → ADP [cytosol] + Gly-Cys [cytosol] + Phosphate [cytosol]
   Genes: k141_187_331

86. Dipeptide transport via ABC system gly-gln (GLYGLNtr)
   ATP [cytosol] + Gly-Gln [extracellular space] + H2O [cytosol] → ADP [cytosol] + Gly-Gln [cytosol] + H+ [cytosol] + Phosphate [cytosol]
   Genes: k141_187_331

87. Tripeptide transport (GLYGLYGLNtr)
   ATP [cytosol] + Glycine-glycine-glutamine tripeptide [extracellular space] + H2O [cytosol] → ADP [cytosol] + Glycine-glycine-glutamine tripeptide [cytosol] + H+ [cytosol] + Phosphate [cytosol]
   Genes: k141_187_331

88. Gly-Leu ABC transporters (GLYLEUtr)
   ATP [cytosol] + Gly-Leu [extracellular space] + H2O [cytosol] → ADP [cytosol] + Gly-Leu [cytosol] + Phosphate [cytosol]
   Genes: k141_187_331

89. Dipeptide transport via ABC system gly-met (GLYMETtr)
   ATP [cytosol] + Gly-Met [extracellular space] + H2O [cytosol] → ADP [cytosol] + Gly-Met [cytosol] + H+ [cytosol] + Phosphate [cytosol]
   Genes: k141_187_331

90. Gly-Phe ABC transporters (GLYPHEtr)
   ATP [cytosol] + Gly-Phe [extracellular space] + H2O [cytosol] → ADP [cytosol] + Gly-Phe [cytosol] + Phosphate [cytosol]
   Genes: k141_187_331

91. Gly-Try ABC transporters (GLYTYRabc)
   ATP [cytosol] + Gly-Tyr [extracellular space] + H2O [cytosol] → ADP [cytosol] + Gly-Tyr [cytosol] + Phosphate [cytosol]
   Genes: k141_187_331

92. Glycine transport via ABC system (GLYabcpp)
   ATP [cytosol] + Glycine [periplasm] + H2O [cytosol] → ADP [cytosol] + Glycine [cytosol] + H+ [cytosol] + Phosphate [cytosol]
   Genes: (k141_103_23 and k141_124_116 and k141_124_117 and k141_124_118) or (k141_215_2 and k141_215_3 and k141_215_5 and k141_215_6)

93. Glutathione transport (GTHRDt2_1)
   ATP [cytosol] + Reduced glutathione [extracellular space] + H2O [cytosol] → ADP [cytosol] + Reduced glutathione [cytosol] + H+ [cytosol] + Phosphate [cytosol]
   Genes: (k141_10_61 and k141_187_51) or (k141_153_7 and k141_236_58) or (k141_187_51 and k141_187_52) or (k141_124_140 and k141_236_58 and k141_243_75 and k141_31_50) or (k141_124_140 and k141_236_58 and k141_31_49 and k141_31_50) or (k141_236_58 and k141_236_61 and k141_243_75 and k141_31_50) or (k141_236_58 and k141_236_61 and k141_31_49 and k141_31_50) or (k141_236_58 and k141_243_75 and k141_31_48 and k141_31_50) or (k141_236_58 and k141_31_48 and k141_31_49 and k141_31_50)

94. H2s transport (diffusion) (H2St1)
   Hydrogen sulfide [cytosol] ⇌ Hydrogen sulfide [extracellular space]
   Genes: none (spontaneous)

95. Hexadecanoate transport via proton symport (HDCAt2pp)
   H+ [periplasm] + Hexadecanoate (n-C16:0) [periplasm] → H+ [cytosol] + Hexadecanoate (n-C16:0) [cytosol]
   Genes: k141_10_100

96. Heme transport via ABC system (HEMEti), EC 3.6.3.41
   ATP [cytosol] + H2O [cytosol] + Protoheme [extracellular space] → ADP [cytosol] + H+ [cytosol] + Protoheme [cytosol] + Phosphate [cytosol]
   Genes: k141_243_55 or k141_49_11 or (k141_49_11 and k141_49_12)

97. Hexanesulfonate transport via ABC system (HEXSabc)
   ATP [cytosol] + H2O [cytosol] + Hexanesulfonate [extracellular space] → ADP [cytosol] + H+ [cytosol] + Hexanesulfonate [cytosol] + Phosphate [cytosol]
   Genes: k141_103_60 and k141_110_64

98. Mercury transport (HGt)
   Mercury charged 2 [extracellular space] ⇌ Mercury charged 2 [cytosol]

99. L-histidine transport via ABC system (HISabc), EC 3.6.3.21
   ATP [cytosol] + H2O [cytosol] + L-Histidine [extracellular space] → ADP [cytosol] + H+ [cytosol] + L-Histidine [cytosol] + Phosphate [cytosol]
   Genes: k141_10_61 or k141_10_62 or k141_10_63 or k141_10_65 or k141_110_49 or k141_187_51 or k141_187_52 or k141_236_38

100. L histidine reversible transport via proton symport (HISt2r)
   H+ [extracellular space] + L-Histidine [extracellular space] → H+ [cytosol] + L-Histidine [cytosol]
   Genes: k141_243_98

101. Hydroxymethl pyrimidine phosphate ABC transport (HMPPtr)
   4-Amino-5-hydroxymethyl-2-methylpyrimidine [extracellular space] + ATP [cytosol] + H2O [cytosol] → 4-Amino-5-hydroxymethyl-2-methylpyrimidine [cytosol] + ADP [cytosol] + H+ [cytosol] + Phosphate [cytosol]
   Genes: k141_236_49

102. Ydroxyphenylacetate transport in via proton symporter (HPACt2r)
   4-Hydroxyphenylacetate [extracellular space] + H+ [extracellular space] → 4-Hydroxyphenylacetate [cytosol] + H+ [cytosol]
   Genes: k141_243_22

103. Hydroquinone transport inout via proton symport (HQNt6)
   H+ [extracellular space] + Hydroquinone [extracellular space] ⇌ H+ [cytosol] + Hydroquinone [cytosol]

104. L-isoleucine transport via ABC system (ILEabc)
   ATP [cytosol] + H2O [cytosol] + L-Isoleucine [extracellular space] → ADP [cytosol] + H+ [cytosol] + L-Isoleucine [cytosol] + Phosphate [cytosol]
   Genes: k141_110_49 or k141_187_51 or k141_187_52 or k141_236_38 or (k141_124_116 and k141_124_117 and k141_124_118 and k141_124_119)

105. L isoleucine reversible transport via proton symport (ILEt2r)
   H+ [extracellular space] + L-Isoleucine [extracellular space] → H+ [cytosol] + L-Isoleucine [cytosol]
   Genes: k141_103_90

106. Inositol transport in via ABC transport (INSTabc)
   ATP [cytosol] + H2O [cytosol] + Myo-Inositol [extracellular space] → ADP [cytosol] + H+ [cytosol] + Myo-Inositol [cytosol] + Phosphate [cytosol]
   Genes: k141_31_74

107. Inositol transport in via proton symport (INSTt2)
   H+ [extracellular space] + Myo-Inositol [extracellular space] → H+ [cytosol] + Myo-Inositol [cytosol]
   Genes: k141_143_26 or k141_61_85 or k141_77_161

108. Inosine transport in via proton symport (INSt2)
   H+ [extracellular space] + Inosine [extracellular space] → H+ [cytosol] + Inosine [cytosol]
   Genes: k141_27_29 or k141_93_47

109. Isethionate transport via ABC system (ISTNTabc)
   ATP [cytosol] + H2O [cytosol] + Isethionate [extracellular space] → ADP [cytosol] + H+ [cytosol] + Isethionate [cytosol] + Phosphate [cytosol]
   Genes: k141_103_60 and k141_110_64

110. Lactose transport via ABC system (import) (LCTSabc)
   ATP [cytosol] + H2O [cytosol] + Lactose [extracellular space] → ADP [cytosol] + H+ [cytosol] + Lactose [cytosol] + Phosphate [cytosol]
   Genes: k141_31_49 or k141_31_68 or (k141_124_112 and k141_124_113)

111. L-leucine transport via ABC system (LEUabc)
   ATP [cytosol] + H2O [cytosol] + L-Leucine [extracellular space] → ADP [cytosol] + H+ [cytosol] + L-Leucine [cytosol] + Phosphate [cytosol]
   Genes: k141_110_49 or k141_187_51 or k141_187_52 or k141_236_38 or (k141_124_116 and k141_124_117 and k141_124_118 and k141_124_119)

112. L-leucine transport in via sodium symport (LEUt4rpp)
   L-Leucine [periplasm] + Sodium [periplasm] ⇌ L-Leucine [cytosol] + Sodium [cytosol]
   Genes: k141_103_90

113. L leucine reversible transport via proton symport (LEUt2r)
   H+ [extracellular space] + L-Leucine [extracellular space] → H+ [cytosol] + L-Leucine [cytosol]
   Genes: k141_103_90